1,3-propanediol biosynthesis (engineered) in Ectocarpus
Subsystem of phaeogem Ectocarpus sp3 FEMALE, a genome-scale metabolic model of Ectocarpus. It holds 5 reactions and 34 genes.

1. hexokinase (GLUCOKIN-RXN)
   D-glucopyranose + ATP => D-glucopyranose 6-phosphate + ADP + H+  (cytosol)
   Genes: (Ecto_sp3_F_contig12019_1642_1) or (Ecto_sp3_F_contig3909_10622_1) or (Ecto_sp3_F_contig1929_5629_1) or (Ecto_sp3_F_contig8340_16537_1) or (Ecto_sp3_F_contig7681_15841_1)

2. beta-D-Glucose 6-phosphate ketol-isomerase (PGLUCISOM-RXN)
   α-D-glucose 6-phosphate <=> β-D-fructofuranose 6-phosphate  (cytosol)
   Genes: (Ecto_sp3_F_contig8955_17118_1) or (Ecto_sp3_F_contig14056_2990_1) or (Ecto_sp3_F_contig3185_9248_1) or (Ecto_sp3_F_contig8955_17118_1 and Ecto_sp3_F_contig3185_9248_1)

3. 6-phosphofructokinase (6PFRUCTPHOS-RXN)
   ATP + β-D-fructofuranose 6-phosphate => H+ + ADP + β-D-fructofuranose 1,6-bisphosphate  (cytosol)
   Genes: (Ecto_sp3_F_contig859_16770_1) or (Ecto_sp3_F_contig4735_12051_1) or (Ecto_sp3_F_contig5683_13520_1 and Ecto_sp3_F_contig38628_10547_1) or (Ecto_sp3_F_contig60934_14085_1) or (Ecto_sp3_F_contig3850_10522_1)

4. 1,6-Diphosphofructose aldolase (F16ALDOLASE-RXN)
   β-D-fructofuranose 1,6-bisphosphate <=> D-glyceraldehyde 3-phosphate + glycerone phosphate  (cytosol)
   Genes: (Ecto_sp3_F_contig867_16842_1) or (Ecto_sp3_F_contig2166_6517_1) or (Ecto_sp3_F_contig11586_1333_1) or (Ecto_sp3_F_contig12620_2079_1) or (Ecto_sp3_F_contig4418_11493_1) or (Ecto_sp3_F_contig1212_1724_1) or (Ecto_sp3_F_contig8927_17096_1) or (Ecto_sp3_F_contig19240_5604_1 and Ecto_sp3_F_contig4418_11493_1) or (Ecto_sp3_F_contig19240_5604_1) or (Ecto_sp3_F_contig689_14975_1) or (Ecto_sp3_F_contig34278_9746_1) or (Ecto_sp3_F_contig34278_9746_1 and Ecto_sp3_F_contig2166_6517_1) or (Ecto_sp3_F_contig8587_16768_1)

5. sn-Glycerol-3-phosphate:NAD+ 2-oxidoreductase (1.1.1.8-RXN)
   glycerone phosphate + NADH + H+ => NAD+ + sn-glycerol 3-phosphate  (cytosol)
   Genes: (Ecto_sp3_F_contig1027_326_1 and Ecto_sp3_F_contig13446_2601_1) or (Ecto_sp3_F_contig3446_9778_1) or (Ecto_sp3_F_contig8029_16206_1) or (Ecto_sp3_F_contig6038_14003_1) or (Ecto_sp3_F_contig2537_7639_1) or (Ecto_sp3_F_contig5909_13844_1) or (Ecto_sp3_F_contig1027_326_1 and Ecto_sp3_F_contig6038_14003_1 and Ecto_sp3_F_contig13446_2601_1) or (Ecto_sp3_F_contig3446_9778_1 and Ecto_sp3_F_contig2537_7639_1) or (Ecto_sp3_F_contig13446_2601_1) or (Ecto_sp3_F_contig57_13544_1) or (Ecto_sp3_F_contig17248_4728_1)

Genes: Ecto_sp3_F_contig1027_326_1, Ecto_sp3_F_contig13446_2601_1, Ecto_sp3_F_contig3446_9778_1, Ecto_sp3_F_contig8029_16206_1, Ecto_sp3_F_contig6038_14003_1, Ecto_sp3_F_contig2537_7639_1, Ecto_sp3_F_contig5909_13844_1, Ecto_sp3_F_contig57_13544_1, Ecto_sp3_F_contig17248_4728_1, Ecto_sp3_F_contig859_16770_1, Ecto_sp3_F_contig4735_12051_1, Ecto_sp3_F_contig5683_13520_1, Ecto_sp3_F_contig38628_10547_1, Ecto_sp3_F_contig60934_14085_1, Ecto_sp3_F_contig3850_10522_1, Ecto_sp3_F_contig867_16842_1, Ecto_sp3_F_contig2166_6517_1, Ecto_sp3_F_contig11586_1333_1, Ecto_sp3_F_contig12620_2079_1, Ecto_sp3_F_contig4418_11493_1, Ecto_sp3_F_contig1212_1724_1, Ecto_sp3_F_contig8927_17096_1, Ecto_sp3_F_contig19240_5604_1, Ecto_sp3_F_contig689_14975_1, Ecto_sp3_F_contig34278_9746_1, Ecto_sp3_F_contig8587_16768_1, Ecto_sp3_F_contig12019_1642_1, Ecto_sp3_F_contig3909_10622_1, Ecto_sp3_F_contig1929_5629_1, Ecto_sp3_F_contig8340_16537_1, Ecto_sp3_F_contig7681_15841_1, Ecto_sp3_F_contig8955_17118_1, Ecto_sp3_F_contig14056_2990_1, Ecto_sp3_F_contig3185_9248_1